A KEGG organism pathway
Organism: Tetrapisispora phaffii (Eukaryotes > Fungi > Ascomycetes > Saccharomycetes) (part 8 of 8)
Genes are placed on KEGG's reference pathway by orthology. The organism may not use every step.

Further reactions
- Deoxycytidine <=> dCMP. dCMP + H2O <=> Deoxycytidine + Orthophosphate (R01664, EC 3.1.3.89). Catalysed by 5'-deoxynucleotidase: TPHA0J02040.
- Pyridoxal <=> Pyridoxine. Pyridoxine + NADP+ <=> Pyridoxal + NADPH + H+ (R01708, EC 1.1.1.65). Catalysed by pyridoxine 4-dehydrogenase: TPHA0D03090 (TPHA_0D03090).
- Pyridoxal <=> Pyridoxamine. Pyridoxamine + H2O + Oxygen <=> Pyridoxal + Ammonia + Hydrogen peroxide (R01710, EC 1.4.3.5). Catalysed by pyridoxamine 5'-phosphate oxidase: TPHA0M00560.
- Pyridoxal <=> Pyridoxine. Pyridoxine + Oxygen <=> Pyridoxal + Hydrogen peroxide (R01711, EC 1.4.3.5). Catalysed by pyridoxamine 5'-phosphate oxidase: TPHA0M00560.
- (R)-S-Lactoylglutathione <=> (R)-Lactate. (R)-S-Lactoylglutathione + H2O <=> Glutathione + (R)-Lactate (R01736, EC 3.1.2.6). Catalysed by hydroxyacylglutathione hydrolase: TPHA0D02920 (TPHA_0D02920).
- O-Acetyl-L-homoserine <=> L-Homoserine. Acetyl-CoA + L-Homoserine <=> CoA + O-Acetyl-L-homoserine (R01776, EC 2.3.1.31). Catalysed by homoserine O-acetyltransferase/O-succinyltransferase: TPHA0B04610.
- D-Glucosamine <=> D-Glucosamine 6-phosphate. ATP + D-Glucosamine <=> ADP + D-Glucosamine 6-phosphate (R01961, EC 2.7.1.1). Catalysed by hexokinase: TPHA0B01640, TPHA0B04850, TPHA0E03770, TPHA0G03730.
- O-Acetyl-L-homoserine <=> L-Homocysteine. O-Acetyl-L-homoserine + Thiosulfate + Thioredoxin + H+ <=> L-Homocysteine + Sulfite + Thioredoxin disulfide + Acetate (R02026). Catalysed by cystathionine gamma-synthase: TPHA0L00330.
- Imidazole-4-acetaldehyde <=> Imidazole-4-acetate. Imidazole-4-acetaldehyde + NAD+ + H2O <=> Imidazole-4-acetate + NADH + H+ (R04065, EC 1.2.1.3). Catalysed by aldehyde dehydrogenase (NAD+): TPHA0G02420, TPHA0G02875, TPHA0N00180.
- 5alpha-Pregnane-3,20-dione <=> Progesterone. 5alpha-Pregnane-3,20-dione + NADP+ <=> Progesterone + NADPH + H+ (R02208, EC 1.3.1.22). Catalysed by 3-oxo-5-alpha-steroid 4-dehydrogenase 3 / polyprenol reductase: TPHA0K00940.
- (S)-Lactaldehyde <=> Methylglyoxal. (S)-Lactaldehyde + NADP+ <=> Methylglyoxal + NADPH + H+ (R02260, EC 1.1.1.283). Catalysed by NADPH-dependent methylglyoxal reductase: TPHA0A00590 (TPHA_0A00590), TPHA0F03690 (TPHA_0F03690), TPHA0M01160 (TPHA_0M01160), TPHA0N01940 (TPHA_0N01940), TPHA0O00640 (TPHA_0O00640), TPHA0O01220 (TPHA_0O01220).
- Arachidonate <=> Phosphatidylcholine. Phosphatidylcholine + H2O <=> 1-Acyl-sn-glycero-3-phosphocholine + Arachidonate (R01317, EC 3.1.1.4). Catalysed by TAG lipase / steryl ester hydrolase / phospholipase A2 / LPA acyltransferase: TPHA0G00420, TPHA0H01400.
- Nicotinamide-beta-riboside <=> Nicotinamide. Nicotinamide-beta-riboside + Orthophosphate <=> Nicotinamide + alpha-D-Ribose 1-phosphate (R02294, EC 2.4.2.1). Catalysed by purine-nucleoside phosphorylase: TPHA0F02880.
- Nicotinamide-beta-riboside <=> Nicotinamide D-ribonucleotide. Nicotinamide D-ribonucleotide + H2O <=> Nicotinamide-beta-riboside + Orthophosphate (R02323, EC 3.1.3.-). Catalysed by IMP and pyridine-specific 5'-nucleotidase: TPHA0J02930; pyrimidine and pyridine-specific 5'-nucleotidase: TPHA0A05900, TPHA0E02600.
- Nicotinamide D-ribonucleotide <=> NAD+. NAD+ + H2O <=> AMP + Nicotinamide D-ribonucleotide (R00103, EC 3.6.1.22). Catalysed by NAD+ diphosphatase: TPHA0J02380.
- Nicotinamide D-ribonucleotide <=> NAD+. ATP + Nicotinamide D-ribonucleotide <=> Diphosphate + NAD+ (R00137, EC 2.7.7.1, 2.7.7.18). Catalysed by nicotinamide mononucleotide adenylyltransferase: TPHA0F00880; nicotinamide-nucleotide adenylyltransferase: TPHA0E03820.
- Nicotinamide-beta-riboside <=> Nicotinamide D-ribonucleotide. ATP + Nicotinamide-beta-riboside <=> ADP + Nicotinamide D-ribonucleotide (R02324, EC 2.7.1.22). Catalysed by nicotinamide/nicotinate riboside kinase: TPHA0I01410.
- Deoxycytidine <=> Deoxyuridine. Deoxycytidine + H2O <=> Deoxyuridine + Ammonia (R02485, EC 3.5.4.5). Catalysed by cytidine deaminase: TPHA0D00670.
- Deoxyuridine <=> dUMP. dUMP + H2O <=> Deoxyuridine + Orthophosphate (R02102, EC 3.1.3.89). Catalysed by 5'-deoxynucleotidase: TPHA0J02040.
- Deoxyuridine <=> Uracil. Deoxyuridine + Orthophosphate <=> Uracil + 2-Deoxy-D-ribose 1-phosphate (R02484, EC 2.4.2.1). Catalysed by purine-nucleoside phosphorylase: TPHA0F02880.
- (R)-S-Lactoylglutathione <=> Methylglyoxal. (R)-S-Lactoylglutathione <=> Glutathione + Methylglyoxal (R02530, EC 4.4.1.5). Catalysed by lactoylglutathione lyase: TPHA0D03690 (TPHA_0D03690).
- N-Trimethyl-2-aminoethylphosphonate <=> CMP-N-trimethyl-2-aminoethylphosphonate. CTP + N-Trimethyl-2-aminoethylphosphonate <=> Diphosphate + CMP-N-trimethyl-2-aminoethylphosphonate (R02590, EC 2.7.7.15). Catalysed by choline-phosphate cytidylyltransferase: TPHA0A00180, TPHA0J03210.
- CMP-N-trimethyl-2-aminoethylphosphonate <=> Diacylglyceryl-N-trimethyl-2-aminoethylphosphonate. CMP-N-trimethyl-2-aminoethylphosphonate + 1,2-Diacyl-sn-glycerol <=> CMP + Diacylglyceryl-N-trimethyl-2-aminoethylphosphonate (R04922, EC 2.7.8.2). Catalysed by diacylglycerol cholinephosphotransferase: TPHA0I01400.
- beta-D-Fructose 6-phosphate <=> alpha-D-Glucose 6-phosphate. alpha-D-Glucose 6-phosphate <=> beta-D-Fructose 6-phosphate (R02740, EC 5.3.1.9). Catalysed by glucose-6-phosphate isomerase: TPHA0L01710.
- 2-Deoxy-D-ribose 5-phosphate <=> Deoxyribose. 2-Deoxy-D-ribose 5-phosphate + ADP <=> Deoxyribose + ATP (R02750, EC 2.7.1.15). Catalysed by ribokinase: TPHA0A02550.
- 3-Oxoacyl-[acyl-carrier protein] <=> (3R)-3-Hydroxyacyl-[acyl-carrier protein]. (3R)-3-Hydroxyacyl-[acyl-carrier protein] + NADP+ <=> 3-Oxoacyl-[acyl-carrier protein] + NADPH + H+ (R02767, EC 1.1.1.100). Catalysed by 3-oxoacyl-[acyl-carrier protein] reductase: TPHA0C02660.
- (3R)-3-Hydroxyacyl-[acyl-carrier protein] <=> trans-2,3-Dehydroacyl-[acyl-carrier protein]. (3R)-3-Hydroxyacyl-[acyl-carrier protein] <=> trans-2,3-Dehydroacyl-[acyl-carrier protein] + H2O (R10208, EC 4.2.1.-). Catalysed by 3-hydroxyacyl-thioester dehydratase, fungi type: TPHA0E01160.
- XTP <=> Xanthosine 5'-phosphate. XTP + H2O <=> Xanthosine 5'-phosphate + Diphosphate (R02720, EC 3.6.1.66). Catalysed by XTP/dITP diphosphohydrolase: TPHA0O00210.
- Pantetheine <=> Pantetheine 4'-phosphate. ATP + Pantetheine <=> ADP + Pantetheine 4'-phosphate (R02971, EC 2.7.1.33). Catalysed by type II pantothenate kinase: TPHA0E03890.
- Leukotriene B4 <=> Leukotriene A4. Leukotriene A4 + H2O <=> Leukotriene B4 (R03057, EC 3.3.2.6). Catalysed by leukotriene-A4 hydrolase: TPHA0D01620 (TPHA_0D01620).
- O-Acetyl-L-homoserine <=> L-Cystathionine. O-Acetyl-L-homoserine + L-Cysteine <=> L-Cystathionine + Acetate (R03217, EC 2.5.1.48). Catalysed by cystathionine gamma-synthase: TPHA0L00330.
- 4-Trimethylammoniobutanal <=> 4-Trimethylammoniobutanoate. 4-Trimethylammoniobutanal + NAD+ + H2O <=> 4-Trimethylammoniobutanoate + NADH + H+ (R03283, EC 1.2.1.3). Catalysed by aldehyde dehydrogenase (NAD+): TPHA0G02420, TPHA0G02875, TPHA0N00180.
- Carbamate <=> Carbamoyl phosphate. ATP + Carbamate <=> ADP + Carbamoyl phosphate (R01395, EC 6.3.5.5). Catalysed by carbamoyl-phosphate synthase large subunit: TPHA0I02970; carbamoyl-phosphate synthase small subunit: TPHA0G01200; carbamoyl-phosphate synthase / aspartate carbamoyltransferase: TPHA0B03110.
- Linoleate <=> Phosphatidylcholine. Phosphatidylcholine + H2O <=> 1-Acyl-sn-glycero-3-phosphocholine + Linoleate (R07064, EC 3.1.1.4). Catalysed by TAG lipase / steryl ester hydrolase / phospholipase A2 / LPA acyltransferase: TPHA0G00420, TPHA0H01400.
- Glutaminyl-tRNA <=> L-Glutamine. ATP + L-Glutamine + tRNA(Gln) <=> AMP + Diphosphate + Glutaminyl-tRNA (R03652, EC 6.1.1.18). Catalysed by glutaminyl-tRNA synthetase: TPHA0J00550 (TPHA_0J00550).
- Phylloquinone <=> Phylloquinol. Phylloquinone + NADH + H+ <=> Phylloquinol + NAD+ (R03816, EC 1.6.5.2). Catalysed by NAD(P)H dehydrogenase (quinone): TPHA0B03830, TPHA0M01010, TPHA0O00260.
- Tryparedoxin <=> Tryparedoxin disulfide. 2'-Deoxyribonucleoside diphosphate + Tryparedoxin disulfide + H2O <=> Ribonucleoside diphosphate + Tryparedoxin (R08363, EC 1.17.4.1). Catalysed by ribonucleoside-diphosphate reductase subunit M1: TPHA0J00970, TPHA0K00840; ribonucleoside-diphosphate reductase subunit M2: TPHA0E03210, TPHA0E03220, TPHA0N00550, TPHA0N00560.
- Protein lysine <=> Protein N6-methyl-L-lysine. Protein lysine + S-Adenosyl-L-methionine <=> Protein N6-methyl-L-lysine + S-Adenosyl-L-homocysteine (R03875, EC 2.1.1.354, 2.1.1.359, 2.1.1.360, 2.1.1.59). Catalysed by [histone H3]-lysine4 N-trimethyltransferase SETD1: TPHA0I01480 (TPHA_0I01480); [histone H3]-lysine79 N-trimethyltransferase: TPHA0D02550 (TPHA_0D02550); [cytochrome c]-lysine N-methyltransferase: TPHA0E01820 (TPHA_0E01820); [histone H3]-lysine36 N-trimethyltransferase: TPHA0A02720 (TPHA_0A02720).
- Protein N6-methyl-L-lysine <=> Protein N6,N6-dimethyl-L-lysine. S-Adenosyl-L-methionine + Protein N6-methyl-L-lysine <=> S-Adenosyl-L-homocysteine + Protein N6,N6-dimethyl-L-lysine (R04866, EC 2.1.1.354, 2.1.1.359, 2.1.1.360, 2.1.1.59). Catalysed by [histone H3]-lysine4 N-trimethyltransferase SETD1: TPHA0I01480; [histone H3]-lysine79 N-trimethyltransferase: TPHA0D02550; [cytochrome c]-lysine N-methyltransferase: TPHA0E01820; [histone H3]-lysine36 N-trimethyltransferase: TPHA0A02720.
- Protein N6,N6-dimethyl-L-lysine <=> Protein N6,N6,N6-trimethyl-L-lysine. S-Adenosyl-L-methionine + Protein N6,N6-dimethyl-L-lysine <=> S-Adenosyl-L-homocysteine + Protein N6,N6,N6-trimethyl-L-lysine (R04867, EC 2.1.1.354, 2.1.1.359, 2.1.1.360, 2.1.1.59). Catalysed by [histone H3]-lysine4 N-trimethyltransferase SETD1: TPHA0I01480; [histone H3]-lysine79 N-trimethyltransferase: TPHA0D02550; [cytochrome c]-lysine N-methyltransferase: TPHA0E01820; [histone H3]-lysine36 N-trimethyltransferase: TPHA0A02720.
- Glutaminyl-tRNA <=> L-Glutamyl-tRNA(Gln). Glutaminyl-tRNA + L-Glutamate + Orthophosphate + ADP <=> L-Glutamyl-tRNA(Gln) + L-Glutamine + ATP + H2O (R03905, EC 6.3.5.7). Catalysed by aspartyl-tRNA(Asn)/glutamyl-tRNA(Gln) amidotransferase subunit A: TPHA0A05480 (TPHA_0A05480); aspartyl-tRNA(Asn)/glutamyl-tRNA(Gln) amidotransferase subunit B: TPHA0K00790 (TPHA_0K00790); glutamyl-tRNA(Gln) amidotransferase subunit F: TPHA0D03010 (TPHA_0D03010).
- 2-Aminoethylphosphonate <=> CMP-2-aminoethylphosphonate. CTP + 2-Aminoethylphosphonate <=> Diphosphate + CMP-2-aminoethylphosphonate (R04247, EC 2.7.7.14). Catalysed by ethanolamine-phosphate cytidylyltransferase: TPHA0K01430.
- O-1-Alk-1-enyl-2-acyl-sn-glycero-3-phosphoethanolamine <=> 2-Acyl-1-(1-alkenyl)-sn-glycero-3-phosphate. O-1-Alk-1-enyl-2-acyl-sn-glycero-3-phosphoethanolamine + H2O <=> 2-Acyl-1-(1-alkenyl)-sn-glycero-3-phosphate + Ethanolamine (R07385, EC 3.1.4.4). Catalysed by phospholipase D1/2: TPHA0I00790.
- Phosphatidylinositol-3,4,5-trisphosphate <=> 1-Phosphatidyl-D-myo-inositol 4,5-bisphosphate. Phosphatidylinositol-3,4,5-trisphosphate + H2O <=> 1-Phosphatidyl-D-myo-inositol 4,5-bisphosphate + Orthophosphate (R04513, EC 3.1.3.67). Catalysed by phosphatidylinositol-3,4,5-trisphosphate 3-phosphatase and dual-specificity protein phosphatase PTEN: TPHA0F01890.
- 5-Hydroxyindoleacetaldehyde <=> 5-Hydroxyindoleacetate. 5-Hydroxyindoleacetaldehyde + NAD+ + H2O <=> 5-Hydroxyindoleacetate + H+ + NADH (R04903, EC 1.2.1.3). Catalysed by aldehyde dehydrogenase (NAD+): TPHA0G02420, TPHA0G02875, TPHA0N00180.
- Se-Methyl-L-selenocysteine <=> Methaneselenol. Se-Methyl-L-selenocysteine + H2O <=> Pyruvate + Ammonia + Methaneselenol (R09366, EC 4.4.1.1). Catalysed by cystathionine gamma-lyase: TPHA0L00570.
- L-Selenocysteine <=> L-Selenocystathionine. O-Phosphorylhomoserine + L-Selenocysteine <=> L-Selenocystathionine + Orthophosphate (R04944, EC 2.5.1.48). Catalysed by cystathionine gamma-synthase: TPHA0L00330.
- Selenohomocysteine <=> L-Selenomethionine. Selenohomocysteine + 5-Methyltetrahydropteroyltri-L-glutamate <=> L-Selenomethionine + Tetrahydropteroyltri-L-glutamate (R09365, EC 2.1.1.14). Catalysed by 5-methyltetrahydropteroyltriglutamate--homocysteine methyltransferase: TPHA0E00980.
- L-Selenomethionine <=> Methaneselenol. L-Selenomethionine + H2O <=> Methaneselenol + Ammonia + 2-Oxobutanoate (R04770, EC 4.4.1.1). Catalysed by cystathionine gamma-lyase: TPHA0L00570.
- L-Selenomethionine <=> Selenomethionyl-tRNA(Met). ATP + L-Selenomethionine + tRNA(Met) <=> AMP + Diphosphate + Selenomethionyl-tRNA(Met) (R04773, EC 6.1.1.10). Catalysed by methionyl-tRNA synthetase: TPHA0A05450 (TPHA_0A05450), TPHA0J03090 (TPHA_0J03090).
- L-Selenocysteine <=> L-Selenocystathionine. O-Succinyl-L-homoserine + L-Selenocysteine <=> L-Selenocystathionine + Succinate (R04946, EC 2.5.1.48). Catalysed by cystathionine gamma-synthase: TPHA0L00330.
- trans-3-Chloroacrylic acid <=> trans-3-Chloroallyl aldehyde. trans-3-Chloroallyl aldehyde + H2O <=> trans-3-Chloroacrylic acid + 2 H+ (R05237, EC 1.2.1.3). Catalysed by aldehyde dehydrogenase (NAD+): TPHA0G02420, TPHA0G02875, TPHA0N00180.
- trans-3-Chloroallyl aldehyde <=> trans-3-Chloro-2-propene-1-ol. trans-3-Chloro-2-propene-1-ol + NAD+ <=> trans-3-Chloroallyl aldehyde + NADH + H+ (R05233, EC 1.1.1.1). Catalysed by S-(hydroxymethyl)glutathione dehydrogenase / alcohol dehydrogenase: TPHA0F02970; alcohol dehydrogenase, propanol-preferring: TPHA0G03210, TPHA0M00730.
- cis-3-Chloroacrylic acid <=> cis-3-Chloroallyl aldehyde. cis-3-Chloroallyl aldehyde + H2O <=> cis-3-Chloroacrylic acid + 2 H+ (R05238, EC 1.2.1.3). Catalysed by aldehyde dehydrogenase (NAD+): TPHA0G02420, TPHA0G02875, TPHA0N00180.
- cis-3-Chloroallyl aldehyde <=> cis-3-Chloro-2-propene-1-ol. cis-3-Chloro-2-propene-1-ol + NAD+ <=> cis-3-Chloroallyl aldehyde + NADH + H+ (R05234, EC 1.1.1.1). Catalysed by S-(hydroxymethyl)glutathione dehydrogenase / alcohol dehydrogenase: TPHA0F02970; alcohol dehydrogenase, propanol-preferring: TPHA0G03210, TPHA0M00730.
- Chloroacetic acid <=> Chloroacetaldehyde. Chloroacetaldehyde + NAD+ + H2O <=> Chloroacetic acid + NADH + H+ (R05286, EC 1.2.1.3). Catalysed by aldehyde dehydrogenase (NAD+): TPHA0G02420, TPHA0G02875, TPHA0N00180.
- cis-2-Chloro-4-carboxymethylenebut-2-en-1,4-olide <=> 2-Chloromaleylacetate. cis-2-Chloro-4-carboxymethylenebut-2-en-1,4-olide + H2O <=> 2-Chloromaleylacetate (R05511, EC 3.1.1.45). Catalysed by carboxymethylenebutenolidase: TPHA0G02560.
- 1-Phosphatidyl-1D-myo-inositol 3,5-bisphosphate <=> 1-Phosphatidyl-1D-myo-inositol 3-phosphate. ATP + 1-Phosphatidyl-1D-myo-inositol 3-phosphate <=> ADP + 1-Phosphatidyl-1D-myo-inositol 3,5-bisphosphate (R05802, EC 2.7.1.150). Catalysed by 1-phosphatidylinositol-3-phosphate 5-kinase: TPHA0A02260 (TPHA_0A02260).
- L-Allothreonine <=> Glycine. L-Allothreonine <=> Glycine + Acetaldehyde (R06171, EC 4.1.2.48). Catalysed by threonine aldolase: TPHA0F03410.
- 1-(1-Alkenyl)-sn-glycero-3-phosphoethanolamine <=> O-1-Alk-1-enyl-2-acyl-sn-glycero-3-phosphoethanolamine. O-1-Alk-1-enyl-2-acyl-sn-glycero-3-phosphoethanolamine + H2O <=> 1-(1-Alkenyl)-sn-glycero-3-phosphoethanolamine + Carboxylate (R07379, EC 3.1.1.4). Catalysed by TAG lipase / steryl ester hydrolase / phospholipase A2 / LPA acyltransferase: TPHA0G00420, TPHA0H01400.
- 4-Fluoromuconolactone <=> 2-Maleylacetate. 4-Fluoromuconolactone + H2O <=> 2-Maleylacetate + Hydrofluoric acid (R08121, EC 3.1.1.45). Catalysed by carboxymethylenebutenolidase: TPHA0G02560.
- Links Long-chain acyl-CoA and CoA. Long-chain acyl-CoA + H2O <=> Long-chain fatty acid + CoA (R09450, EC 3.1.2.2). Catalysed by acyl-coenzyme A thioesterase 1/2/4: TPHA0A04850.
- Phosphatidylinositol-3,4,5-trisphosphate <=> 1-Phosphatidyl-1D-myo-inositol 3,4-bisphosphate. Phosphatidylinositol-3,4,5-trisphosphate + H2O <=> 1-Phosphatidyl-1D-myo-inositol 3,4-bisphosphate + Orthophosphate (R09827, EC 3.1.3.36). Catalysed by synaptojanin: TPHA0B02960, TPHA0F01750, TPHA0L00740.
- Very-long-chain (3R)-3-hydroxyacyl-CoA <=> Very-long-chain 3-oxoacyl-CoA. Very-long-chain (3R)-3-hydroxyacyl-CoA + NADP+ <=> Very-long-chain 3-oxoacyl-CoA + NADPH + H+ (R10826, EC 1.1.1.330). Catalysed by 17beta-estradiol 17-dehydrogenase / very-long-chain 3-oxoacyl-CoA reductase: TPHA0L01460.
- Very-long-chain (3R)-3-hydroxyacyl-CoA <=> Very-long-chain trans-2,3-dehydroacyl-CoA. Very-long-chain (3R)-3-hydroxyacyl-CoA <=> Very-long-chain trans-2,3-dehydroacyl-CoA + H2O (R10827, EC 4.2.1.134). Catalysed by very-long-chain (3R)-3-hydroxyacyl-CoA dehydratase: TPHA0B01300 (TPHA_0B01300).
- L-Allothreonine <=> L-2-Amino-3-oxobutanoic acid. L-Allothreonine + NADP+ <=> L-2-Amino-3-oxobutanoic acid + NADPH + H+ (R10851, EC 1.1.1.381). Catalysed by 3-hydroxy acid dehydrogenase / malonic semialdehyde reductase: TPHA0G00500.
- 1-Phosphatidyl-1D-myo-inositol 3,5-bisphosphate <=> 1-Phosphatidyl-1D-myo-inositol 5-phosphate. 1-Phosphatidyl-1D-myo-inositol 3,5-bisphosphate + H2O <=> 1-Phosphatidyl-1D-myo-inositol 5-phosphate + Orthophosphate (R10928, EC 3.1.3.95). Catalysed by myotubularin-related protein 6/7/8: TPHA0I02940 (TPHA_0I02940).
- (S)-2-Aminobutanoate <=> 2-Oxobutanoate. (S)-2-Aminobutanoate + 2-Oxoglutarate <=> 2-Oxobutanoate + L-Glutamate (R10991, EC 2.6.1.42). Catalysed by branched-chain amino acid aminotransferase: TPHA0B00210, TPHA0C00130.
- (S)-2-Aminobutanoate <=> gamma-L-Glutamyl-L-2-aminobutyrate. ATP + L-Glutamate + (S)-2-Aminobutanoate <=> ADP + Orthophosphate + gamma-L-Glutamyl-L-2-aminobutyrate (R10993, EC 6.3.2.2). Catalysed by glutamate---cysteine ligase catalytic subunit: TPHA0I00880.
- gamma-L-Glutamyl-L-2-aminobutyrate <=> Ophthalmate. ATP + gamma-L-Glutamyl-L-2-aminobutyrate + Glycine <=> ADP + Orthophosphate + Ophthalmate (R10994, EC 6.3.2.3). Catalysed by glutathione synthase: TPHA0H02650.
- 1-Phosphatidyl-1D-myo-inositol 3,5-bisphosphate <=> 1-Phosphatidyl-1D-myo-inositol 3-phosphate. 1-Phosphatidyl-1D-myo-inositol 3,5-bisphosphate + H2O <=> 1-Phosphatidyl-1D-myo-inositol 3-phosphate + Orthophosphate (R12124, EC 3.1.3.-). Catalysed by phosphatidylinositol 3,5-bisphosphate 5-phosphatase: TPHA0P01540 (TPHA_0P01540).
- Polyprenol <=> Dolichol. Dolichol + NADP+ <=> Polyprenol + NADPH + H+ (R12299, EC 1.3.1.94). Catalysed by 3-oxo-5-alpha-steroid 4-dehydrogenase 3 / polyprenol reductase: TPHA0K00940.
- Dolichol <=> Dolichyl phosphate. CTP + Dolichol <=> CDP + Dolichyl phosphate (R01018, EC 2.7.1.108). Catalysed by dolichol kinase: TPHA0I02410 (TPHA_0I02410).
- Dolichal <=> ditrans,polycis-Polyprenal. Dolichal + NADP+ <=> ditrans,polycis-Polyprenal + NADPH + H+ (R13444, EC 1.3.1.94). Catalysed by 3-oxo-5-alpha-steroid 4-dehydrogenase 3 / polyprenol reductase: TPHA0K00940.
- C22972 <=> C22966 + Hexadecanoic acid. C22972 + H2O <=> C22966 + Hexadecanoic acid (R12687, EC 3.-.-.-). Catalysed by GPI inositol-deacylase: TPHA0P00270.
- C22966 <=> C22967. C22966 + H2O <=> C22967 + Unsaturated fatty acid (R13395, EC 3.1.1.-). Catalysed by post-GPI attachment to proteins factor 3: TPHA0B04580.
- beta-D-Fructose 2,6-bisphosphate <=> D-Fructose 6-phosphate. ATP + D-Fructose 6-phosphate <=> ADP + beta-D-Fructose 2,6-bisphosphate (R13202, EC 2.7.1.105). Catalysed by 6-phosphofructo-2-kinase: TPHA0A00390 (TPHA_0A00390), TPHA0C03250 (TPHA_0C03250), TPHA0F01180 (TPHA_0F01180).
- Acyl-[acyl-carrier protein] + Malonyl-[acyl-carrier protein] <=> 3-Oxoacyl-[acyl-carrier protein] + CO2 + Acyl-carrier protein (R02768, EC 2.3.1.179). Catalysed by 3-oxoacyl-[acyl-carrier-protein] synthase II: TPHA0J00850.

Other genes on the map
- TPHA0O00760 (TPHA_0O00760): hypothetical protein [K00411; EC 7.1.1.8]
- TPHA0H01330 (TPHA_0H01330): hypothetical protein [K00413]
- TPHA0I02880 (TPHA_0I02880): hypothetical protein [K00414]
- TPHA0G00220 (TPHA_0G00220): hypothetical protein [K00415]
- TPHA0C04470 (TPHA_0C04470): hypothetical protein [K00416]
- TPHA0B04900 (TPHA_0B04900): hypothetical protein [K00417]
- TPHA0E03330 (TPHA_0E03330): hypothetical protein [K00418]
- TPHA0E03140 (TPHA_0E03140): hypothetical protein [K00419]
- TPHA0C04120 (TPHA_0C04120): hypothetical protein [K00420]
- TPHA0B02700 (TPHA_0B02700): hypothetical protein [K00507; EC 1.14.19.1]
- TPHA0K01590 (TPHA_0K01590): hypothetical protein [K01535; EC 7.1.2.1]
- TPHA0D02120 (TPHA_0D02120): hypothetical protein [K01549]
- TPHA0L01730 (TPHA_0L01730): hypothetical protein [K02127]
- TPHA0K00590 (TPHA_0K00590): hypothetical protein [K02132]
- TPHA0I03050 (TPHA_0I03050): hypothetical protein [K02133; EC 7.1.2.2]
- TPHA0A04520 (TPHA_0A04520): hypothetical protein [K02134]
- TPHA0J00230 (TPHA_0J00230): hypothetical protein [K02135]
- TPHA0M00850 (TPHA_0M00850): hypothetical protein [K02136]
- TPHA0D01870 (TPHA_0D01870): hypothetical protein [K02137]
- TPHA0E01340 (TPHA_0E01340): hypothetical protein [K02137]
- TPHA0N01780 (TPHA_0N01780): hypothetical protein [K02138]
- TPHA0J02650 (TPHA_0J02650): hypothetical protein [K02139]
- TPHA0D00930 (TPHA_0D00930): hypothetical protein [K02140]
- TPHA0K01050 (TPHA_0K01050): hypothetical protein [K02141]
- TPHA0B00370 (TPHA_0B00370): hypothetical protein [K02142]
- TPHA0C00420 (TPHA_0C00420): hypothetical protein [K02143]
- TPHA0M00780 (TPHA_0M00780): hypothetical protein [K02143]
- TPHA0E00600 (TPHA_0E00600): hypothetical protein [K02144]
- TPHA0A03200 (TPHA_0A03200): hypothetical protein [K02145; EC 7.1.2.2]
- TPHA0B01620 (TPHA_0B01620): hypothetical protein [K02146]
- TPHA0A03440 (TPHA_0A03440): hypothetical protein [K02147]
- TPHA0N01660 (TPHA_0N01660): hypothetical protein [K02148]
- TPHA0J03050 (TPHA_0J03050): hypothetical protein [K02149]
- TPHA0N00500 (TPHA_0N00500): hypothetical protein [K02150]
- TPHA0K01350 (TPHA_0K01350): hypothetical protein [K02151]
- TPHA0E01390 (TPHA_0E01390): hypothetical protein [K02152]
- TPHA0B03810 (TPHA_0B03810): hypothetical protein [K02153]
- TPHA0G00710 (TPHA_0G00710): hypothetical protein [K02154]
- TPHA0N01550 (TPHA_0N01550): hypothetical protein [K02154]
- TPHA0B04050 (TPHA_0B04050): hypothetical protein [K02155]
- TPHA0E02630 (TPHA_0E02630): hypothetical protein [K02155]
- TPHA0O00370 (TPHA_0O00370): hypothetical protein [K02155]
- TPHA0F03250 (TPHA_0F03250): hypothetical protein [K02258]
- TPHA0E03040 (TPHA_0E03040): hypothetical protein [K02260]
- TPHA0F01210 (TPHA_0F01210): hypothetical protein [K02263]
- TPHA0E02230 (TPHA_0E02230): hypothetical protein [K02264]
- TPHA0H00370 (TPHA_0H00370): hypothetical protein [K02265]
- TPHA0H00340 (TPHA_0H00340): hypothetical protein [K02266]
- TPHA0G02210 (TPHA_0G02210): hypothetical protein [K02267]
- TPHA0B02190 (TPHA_0B02190): hypothetical protein [K02269]
- TPHA0I00570 (TPHA_0I00570): hypothetical protein [K02269]
- TPHA0B02200 (TPHA_0B02200): hypothetical protein [K02272]
- TPHA0J01820 (TPHA_0J01820): hypothetical protein [K03372; EC 2.3.1.-]
- TPHA0B02450 (TPHA_0B02450): hypothetical protein [K03661]
- TPHA0C04800 (TPHA_0C04800): hypothetical protein [K03885; EC 1.6.5.9]
- TPHA0G02580 (TPHA_0G02580): hypothetical protein [K03885; EC 1.6.5.9]
- TPHA0B01890 (TPHA_0B01890): hypothetical protein [K03955]
- TPHA0A01820 (TPHA_0A01820): hypothetical protein [K05289]
- TPHA0H01490 (TPHA_0H01490): hypothetical protein [K05290]
- TPHA0D02450 (TPHA_0D02450): hypothetical protein [K05291]
- TPHA0K00440 (TPHA_0K00440): hypothetical protein [K05291]
- TPHA0A05390 (TPHA_0A05390): hypothetical protein [K05292]
- TPHA0G00280 (TPHA_0G00280): hypothetical protein [K05293]
- TPHA0L01370 (TPHA_0L01370): hypothetical protein [K05529; EC 2.4.1.232]
- TPHA0C04780 (TPHA_0C04780): hypothetical protein [K05530; EC 2.4.1.-]
- TPHA0L01220 (TPHA_0L01220): hypothetical protein [K05531; EC 2.4.1.-]
- TPHA0E03430 (TPHA_0E03430): hypothetical protein [K05532; EC 2.4.1.-]
- TPHA0O00430 (TPHA_0O00430): hypothetical protein [K05533; EC 2.4.1.-]
- TPHA0F03630 (TPHA_0F03630): hypothetical protein [K05534; EC 2.4.1.-]
- TPHA0O00150 (TPHA_0O00150): hypothetical protein [K05534; EC 2.4.1.-]
- TPHA0A04380 (TPHA_0A04380): hypothetical protein [K05535; EC 2.4.1.-]
- TPHA0C04560 (TPHA_0C04560): hypothetical protein [K05535; EC 2.4.1.-]
- TPHA0E03480 (TPHA_0E03480): hypothetical protein [K05536; EC 2.4.1.-]
- TPHA0F00130 (TPHA_0F00130): hypothetical protein [K05538; EC 2.4.1.-]
- TPHA0F03330 (TPHA_0F03330): hypothetical protein [K08738]
- TPHA0A02860 (TPHA_0A02860): hypothetical protein [K19029; EC 2.7.1.105, 3.1.3.46]
- TPHA0K01240 (TPHA_0K01240): hypothetical protein [K19030; EC 2.7.1.105, 3.1.3.46]
- TPHA0I00490 (TPHA_0I00490): hypothetical protein [K22337]
- TPHA0J02280 (TPHA_0J02280): hypothetical protein [K25162]
- TPHA0O00930 (TPHA_0O00930): hypothetical protein [K27881]

Name of this pathway: Metabolic pathways - Tetrapisispora phaffii
KEGG pathway tpf01100

Modules complete in this genome
- Valine/isoleucine biosynthesis, pyruvate => valine / 2-oxobutanoate => isoleucine (M00019)
- Serine biosynthesis, glycerate-3P => serine (M00020)
- Shikimate pathway, phosphoenolpyruvate + erythrose-4P => chorismate (M00022)
- Tryptophan biosynthesis, chorismate => tryptophan (M00023)
- Phenylalanine biosynthesis, chorismate => phenylpyruvate => phenylalanine (M00024)
- Tyrosine biosynthesis, chorismate => HPP => tyrosine (M00025)
- C10-C20 isoprenoid biosynthesis, non-plant eukaryotes (M00367)
- Histidine biosynthesis, PRPP => histidine (M00026)
- Lysine biosynthesis, AAA pathway, 2-oxoglutarate => 2-aminoadipate => lysine (M00030)
- Ubiquinone biosynthesis, eukaryotes, 4-hydroxybenzoate + polyprenyl-PP => ubiquinone (M00128)
- De novo purine biosynthesis, PRPP + glutamine => IMP (M00048)
- Adenine ribonucleotide biosynthesis, IMP => ADP,ATP (M00049)
- Guanine ribonucleotide biosynthesis, IMP => GDP,GTP (M00050)
- De novo pyrimidine biosynthesis, glutamine (+ PRPP) => UMP (M00051)
- Pyrimidine ribonucleotide biosynthesis, UMP => UDP/UTP,CDP/CTP (M00052)
- Polyamine biosynthesis, arginine => ornithine => putrescine (M00134)
- Deoxyribonucleotide biosynthesis, ADP/GDP/CDP/UDP => dATP/dGTP/dCTP/dUTP (M00053)
- Methionine salvage pathway (M00034)
- beta-Oxidation, acyl-CoA synthesis (M00086)
- GPI-anchor biosynthesis, core oligosaccharide (M00065)
- C1-unit interconversion, eukaryotes (M00141)
- N-glycan precursor biosynthesis (M00055)
- Cysteine biosynthesis, homocysteine + serine => cysteine (M00338)
- Succinate dehydrogenase (ubiquinone) (M00148)
- Citrate cycle, first carbon oxidation, oxaloacetate => 2-oxoglutarate (M00010)
- Citrate cycle, second carbon oxidation, 2-oxoglutarate => oxaloacetate (M00011)
- Glyoxylate cycle (M00012)
- Glycolysis, core module involving three-carbon compounds (M00002)
- Gluconeogenesis, oxaloacetate => fructose-6P (M00003)
- Pentose phosphate pathway (Pentose phosphate cycle) (M00004)
- PRPP biosynthesis, ribose-5P => PRPP (M00005)
- Lysine biosynthesis, 2-oxoglutarate => 2-oxoadipate (M00433)
- Pentose phosphate pathway, oxidative phase, glucose-6P => ribulose-5P (M00006)
- Glycolysis (Embden-Meyerhof pathway), glucose => pyruvate (M00001)
- Fatty acid elongation in endoplasmic reticulum (M00415)
- Pentose phosphate pathway, non-oxidative phase, fructose-6P => ribose-5P (M00007)
- Citrate cycle (TCA cycle, Krebs cycle) (M00009)
- Ergocalciferol biosynthesis, FPP => ergosterol/ergocalciferol (M00102)
- Proline biosynthesis, glutamate => proline (M00015)
- Threonine biosynthesis, aspartate => homoserine => threonine (M00018)
- Coenzyme A biosynthesis, pantothenate => CoA (M00120)
- C5 isoprenoid biosynthesis, mevalonate pathway (M00095)
- Acylglycerol degradation (M00098)
- Sphingosine degradation (M00100)
- Assimilatory sulfate reduction, sulfate => H2S (M00176)
- UDP-Glc biosynthesis, Glc => UDP-Glc (M00549)
- Glycine cleavage system (M00621)
- Galactose degradation, Leloir pathway, galactose => alpha-D-glucose-1P (M00632)
- UDP-Gal biosynthesis, Gal => UDP-Gal (M00554)
- N-glycosylation by oligosaccharyltransferase (M00072)
- N-glycan precursor trimming (M00073)
- N-glycan biosynthesis, high-mannose type (M00074)
- Isoleucine biosynthesis, threonine => 2-oxobutanoate => isoleucine (M00570)
- Leucine biosynthesis, 2-oxoisovalerate => 2-oxoisocaproate (M00432)
- Fatty acid biosynthesis, initiation (M00082)
- Fatty acid biosynthesis, elongation (M00083)
- Pyruvate oxidation, pyruvate => acetyl-CoA (M00307)
- Phosphatidylcholine (PC) biosynthesis, choline => PC (M00090)
- Phosphatidylcholine (PC) biosynthesis, PE => PC (M00091)
- Phosphatidylethanolamine (PE) biosynthesis, PA => PS => PE (M00093)
- Heme biosynthesis, animals and fungi, glycine => heme (M00868)
- Fatty acid biosynthesis in mitochondria, fungi (M00874)
- Arginine biosynthesis, ornithine => arginine (M00844)
- Glycogen degradation, glycogen => glucose-6P (M00855)
- Glycogen biosynthesis, glucose-1P => glycogen/starch (M00854)
- Lipoic acid biosynthesis, eukaryotes, octanoyl-ACP => dihydrolipoyl-H (M00882)
- Lipoic acid biosynthesis, octanoyl-CoA => dihydrolipoyl-E2 (M00884)
- UDP-GlcNAc biosynthesis, eukaryotes, Fru-6P => UDP-GlcNAc (M00892)
- Pyrimidine deoxyribonucleotide biosynthesis, UDP => dTTP (M00938)
- Proline degradation, proline => glutamate (M00970)
- Proline metabolism (M00972)
- Riboflavin biosynthesis, fungi, GTP => riboflavin/FMN/FAD (M00911)
- NAD biosynthesis, tryptophan => quinolinate => NAD (M00912)
- Pyridoxal phosphate biosynthesis, R5P + glyceraldehyde-3P + glutamine => pyridoxal-P (M00916)
- GDP-Man biosynthesis, Man => GDP-Man (M01015)
- GDP-Man biosynthesis, Fru-6P => GDP-Man (M01000)

Related pathways
- Glycolysis / Gluconeogenesis; Citrate cycle (TCA cycle); Pentose phosphate pathway; Pentose and glucuronate interconversions; Fructose and mannose metabolism; Galactose metabolism; Ascorbate and aldarate metabolism; Fatty acid biosynthesis; Fatty acid elongation; Fatty acid degradation; Steroid biosynthesis; Ubiquinone and other terpenoid-quinone biosynthesis; Oxidative phosphorylation; Arginine biosynthesis; Purine metabolism; Pyrimidine metabolism; Alanine, aspartate and glutamate metabolism; Glycine, serine and threonine metabolism; Monobactam biosynthesis; Cysteine and methionine metabolism; Valine, leucine and isoleucine degradation; Valine, leucine and isoleucine biosynthesis; Lysine biosynthesis; Lysine degradation; Arginine and proline metabolism; Carbapenem biosynthesis; Histidine metabolism; Tyrosine metabolism; Phenylalanine metabolism; Tryptophan metabolism; Phenylalanine, tyrosine and tryptophan biosynthesis; beta-Alanine metabolism; Taurine and hypotaurine metabolism; Phosphonate and phosphinate metabolism; Selenocompound metabolism; Cyanoamino acid metabolism; D-Amino acid metabolism; Glutathione metabolism; Starch and sucrose metabolism; N-Glycan biosynthesis; Other glycan degradation; Various types of N-glycan biosynthesis; Other types of O-glycan biosynthesis; Mannose type O-glycan biosynthesis; Amino sugar and nucleotide sugar metabolism; Glycerolipid metabolism; Inositol phosphate metabolism; Glycosylphosphatidylinositol (GPI)-anchor biosynthesis; Glycerophospholipid metabolism; Ether lipid metabolism; Arachidonic acid metabolism; alpha-Linolenic acid metabolism; Sphingolipid metabolism; Glycosphingolipid biosynthesis - ganglio series; Pyruvate metabolism; Glyoxylate and dicarboxylate metabolism; Propanoate metabolism; Butanoate metabolism; C5-Branched dibasic acid metabolism; One carbon pool by folate; Methane metabolism; Thiamine metabolism; Riboflavin metabolism; Vitamin B6 metabolism; Nicotinate and nicotinamide metabolism; Pantothenate and CoA biosynthesis; Biotin metabolism; Lipoic acid metabolism; Folate biosynthesis; Atrazine degradation; Porphyrin metabolism; Terpenoid backbone biosynthesis; Sesquiterpenoid and triterpenoid biosynthesis; Nitrogen metabolism; Sulfur metabolism; Biosynthesis of various plant secondary metabolites; Biosynthesis of unsaturated fatty acids
